SRR9219941.asm1 (Gibbons-Lab/2021_microbiome_course_data): Alternate Carbon Metabolism
Organism: an organism or community that the file does not name
215 reactions and 253 genes.
The model file names no subsystems; reactions are grouped by the subsystem or pathway that their identifiers have in BiGG, VMH, KEGG or MetaCyc, so a group may be only a fragment of its pathway.

1. S-Propane-1,2-diol facilitated transport
   (S)-Propane-1,2-diol [extracellular space] <=> (S)-Propane-1,2-diol [cytosol]
   Genes: k141_2_76

2. Lacaldehyde reductase (S-propane-1,2-diol forming), EC 1.1.1.77
   H+ + L-Lactaldehyde + Nicotinamide adenine dinucleotide - reduced <=> (S)-Propane-1,2-diol + Nicotinamide adenine dinucleotide  (cytosol)
   Genes: k141_254_53 or k141_89_132

3. 1,3-propanediol dehydrogenase
   3-Hydroxypropanal + H+ + Nicotinamide adenine dinucleotide phosphate - reduced <=> 1,3-Propanediol + Nicotinamide adenine dinucleotide phosphate  (cytosol)
   Genes: k141_184_72

4. 2-dehydro-D-gluconate reductase (NADH)
   2-Dehydro-D-gluconate + H+ + Nicotinamide adenine dinucleotide - reduced => D-Gluconate + Nicotinamide adenine dinucleotide  (cytosol)
   Genes: k141_88_10

5. 5-keto-D-gluconate 5-reductase
   D-Gluconate + Nicotinamide adenine dinucleotide <=> 5-Dehydro-D-gluconate + H+ + Nicotinamide adenine dinucleotide - reduced  (cytosol)
   Genes: k141_254_12 or k141_79_8

6. 5-dehydro-D-gluconate reductase, EC 1.1.1.69
   5-Dehydro-D-gluconate + H+ + Nicotinamide adenine dinucleotide phosphate - reduced => D-Gluconate + Nicotinamide adenine dinucleotide phosphate  (cytosol)
   Genes: k141_79_8

7. Gluconokinase, EC 2.7.1.12
   ATP + D-Gluconate => 6-Phospho-D-gluconate + ADP + H+  (cytosol)
   Genes: k141_254_77 or k141_261_46 or k141_79_6

8. Phosphogluconate phosphatase
   6-Phospho-D-gluconate + H2O => D-Gluconate + Phosphate  (cytosol)
   Genes: k141_165_66 or k141_30_2

9. L-idonate 5-dehydrogenase, EC 1.1.1.264, 1.1.1.366
   5-Dehydro-D-gluconate + H+ + Nicotinamide adenine dinucleotide - reduced <=> L-Idonate + Nicotinamide adenine dinucleotide  (cytosol)
   Genes: k141_79_7

10. L-indonate 5-dehydrogenase (NADP), EC 1.1.1.264
   5-Dehydro-D-gluconate + H+ + Nicotinamide adenine dinucleotide phosphate - reduced => L-Idonate + Nicotinamide adenine dinucleotide phosphate  (cytosol)
   Genes: k141_79_7

11. 2-dehydro-D-gluconate reductase (NADPH), EC 1.1.1.215
   2-Dehydro-D-gluconate + H+ + Nicotinamide adenine dinucleotide phosphate - reduced => D-Gluconate + Nicotinamide adenine dinucleotide phosphate  (cytosol)
   Genes: k141_88_10

12. 2hh24dd hydratase
   2-Hydroxyhepta-2-4-dienedioate + H2O => 2,4-Dihydroxyhept-2-enedioate  (cytosol)
   Genes: k141_89_138

13. 2,4-dihydroxyhept-2-ene-1,7-dioic acid aldolase, EC 4.1.2.52
   2,4-Dihydroxyhept-2-enedioate => Pyruvate + Succinic semialdehyde  (cytosol)
   Genes: k141_185_133

14. 2-dehydro-3-deoxy-6-phosphogalactonate aldolase, EC 4.1.2.21, 4.1.2.55
   2-Dehydro-3-deoxy-D-galactonate 6-phosphate <=> Glyceraldehyde 3-phosphate + Pyruvate  (cytosol)
   Genes: k141_30_23

15. Glyceraldehyde-3-phosphate phosphatase
   Glyceraldehyde 3-phosphate + H2O => D-Glyceraldehyde + Phosphate  (cytosol)
   Genes: k141_202_70

16. Alcohol dehydrogenase (glycerol), EC 1.1.1.21, 1.1.1.72
   D-Glyceraldehyde + H+ + Nicotinamide adenine dinucleotide - reduced <=> Glycerol + Nicotinamide adenine dinucleotide  (cytosol)
   Genes: k141_142_25 or k141_14_17 or k141_184_72 or k141_221_39 or k141_244_5 or k141_25_30 or k141_25_31 or k141_89_132

17. Glycerol dehydrogenase, EC 1.1.1.6
   Glycerol + Nicotinamide adenine dinucleotide => Dihydroxyacetone + H+ + Nicotinamide adenine dinucleotide - reduced  (cytosol)
   Genes: k141_2_94 or k141_45_19

18. Dihydroxyacetone phosphotransferase, EC 2.7.1.121
   Dihydroxyacetone + Phosphoenolpyruvate => Dihydroxyacetone phosphate + Pyruvate  (cytosol)
   Genes: (k141_230_3 and k141_230_4) or (k141_230_3 and k141_230_4 and k141_65_17) or (k141_230_2 and k141_230_3 and k141_230_4 and k141_65_16 and k141_65_17)

19. Alkaline phosphatase, EC 3.1.3.1, 3.1.3.2
   Dihydroxyacetone phosphate + H2O => Dihydroxyacetone + Phosphate  (cytosol)
   Genes: k141_165_66 or k141_89_112

20. L-fuculose 1-phosphate aldolase, EC 4.1.2.17
   L-Fuculose 1-phosphate <=> Dihydroxyacetone phosphate + L-Lactaldehyde  (cytosol)
   Genes: k141_165_22 or k141_254_52 or k141_79_75

21. Glycerol-3-phosphate dehydrogenase (NADP), EC 1.1.1.94
   Glycerol 3-phosphate + Nicotinamide adenine dinucleotide phosphate <=> Dihydroxyacetone phosphate + H+ + Nicotinamide adenine dinucleotide phosphate - reduced  (cytosol)
   Genes: k141_121_15

22. Rhamnulose-1-phosphate aldolase, EC 4.1.2.19
   L-Rhamnulose 1-phosphate <=> Dihydroxyacetone phosphate + L-Lactaldehyde  (cytosol)
   Genes: k141_2_51 or k141_2_53

23. Tagatose-bisphosphate aldolase, EC 4.1.2.40
   D-Tagatose 1,6-biphosphate <=> Dihydroxyacetone phosphate + Glyceraldehyde 3-phosphate  (cytosol)
   Genes: k141_105_67 or (k141_105_60 and k141_105_67) or (k141_105_60 and k141_253_50)

24. Lactaldehyde dehydrogenase, EC 1.2.1.22
   H2O + L-Lactaldehyde + Nicotinamide adenine dinucleotide => 2 H+ + L-Lactate + Nicotinamide adenine dinucleotide - reduced  (cytosol)
   Genes: k141_199_16 or k141_224_47 or k141_248_7 or k141_25_30 or k141_39_49 or k141_89_175

25. Lacaldehyde reductase (S-propane-1,2-diol forming)
   H+ + L-Lactaldehyde + Nicotinamide adenine dinucleotide phosphate - reduced => (S)-Propane-1,2-diol + Nicotinamide adenine dinucleotide phosphate  (cytosol)
   Genes: k141_89_162

26. Methylisocitrate lyase, EC 4.1.3.30
   Methylisocitrate <=> Pyruvate + Succinate  (cytosol)
   Genes: k141_223_112 or k141_89_156

27. 3-oxoacid CoA-transferase (Succinyl-CoA: 3-methylbutanoate)
   3-Methylbutanoic acid + Succinyl-CoA <=> Isovaleryl-CoA + Succinate  (cytosol)
   Genes: k141_92_58

28. 3-Methylbutanoyl-CoA:(acceptor) 2,3-oxidoreductase, EC 1.3.8.4, 1.3.8.7, 1.3.99.10
   Flavin adenine dinucleotide oxidized + Isovaleryl-CoA <=> 3-Methylbut-2-enoyl-CoA + Flavin adenine dinucleotide reduced  (cytosol)
   Genes: k141_172_106

29. Propanoyl-CoA: succinate CoA-transferase, EC 2.8.3.1
   Propanoyl-CoA + Succinate => Propionate (n-C3:0) + Succinyl-CoA  (cytosol)
   Genes: k141_92_58

30. Acetate-CoA ligase (ADP-forming), EC 6.2.1.13
   ATP + Coenzyme A + Propionate (n-C3:0) => ADP + Phosphate + Propanoyl-CoA  (cytosol)
   Genes: k141_223_54 or k141_89_153

31. 2-methylcitrate synthase, EC 2.3.3.5
   H2O + Oxaloacetate + Propanoyl-CoA => 2-Methylcitrate + Coenzyme A + H+  (cytosol)
   Genes: k141_89_155

32. 2-methylcitrate dehydratase, EC 4.2.1.79
   2-Methylcitrate => Cis-2-Methylaconitate + H2O  (cytosol)
   Genes: k141_89_154

33. 2-methylisocitrate dehydratase, EC 4.2.1.99
   Cis-2-Methylaconitate + H2O <=> Methylisocitrate  (cytosol)
   Genes: k141_168_16 or k141_172_181 or k141_206_63

34. Propanoyl-CoA:NADP+ 2-oxidoreductase, EC 1.3.1.-, 1.3.1.84
   Nicotinamide adenine dinucleotide phosphate + Propanoyl-CoA <=> H+ + Nicotinamide adenine dinucleotide phosphate - reduced + Propenoyl-CoA  (cytosol)
   Genes: k141_221_39

35. Phosphate acetyltransferase, EC 2.3.1.222, 2.3.1.8
   Phosphate + Propanoyl-CoA => Coenzyme A + Propanoyl phosphate  (cytosol)
   Genes: k141_185_79 or k141_39_57

36. Propionate kinase, EC 2.7.2.15
   ADP + Propanoyl phosphate <=> ATP + Propionate (n-C3:0)  (cytosol)
   Genes: k141_105_46 or k141_185_80 or k141_265_101

37. Methylmalonyl-CoA mutase
   Succinyl-CoA => (S)-Methylmalonyl-CoA  (cytosol)
   Genes: k141_92_54

38. Methylmalonyl-CoA decarboxylase, EC 4.1.1.41, 4.1.1.9
   H+ + (S)-Methylmalonyl-CoA => CO2 + Propanoyl-CoA  (cytosol)
   Genes: k141_92_57

39. Methylmalonyl-CoA epimerase, EC 5.1.99.1
   (R)-Methylmalonyl-CoA <=> (S)-Methylmalonyl-CoA  (cytosol)

40. Methylmalonyl-CoA mutase, EC 5.4.99.2
   Succinyl-CoA => (R)-Methylmalonyl-CoA  (cytosol)
   Genes: k141_92_54

41. Glycerol kinase, EC 2.7.1.30
   ATP + Glycerol => ADP + Glycerol 3-phosphate + H+  (cytosol)
   Genes: k141_254_49 or k141_254_77 or k141_2_75

42. Glycerol-3-phosphatase, EC 3.1.3.2, 3.1.3.21
   Glycerol 3-phosphate + H2O => Glycerol + Phosphate  (cytosol)
   Genes: k141_146_39 or k141_185_83 or k141_45_84

43. 3-hydroxycinnamate hydroxylase, EC 1.14.13.127
   3-hydroxycinnamic acid + H+ + Nicotinamide adenine dinucleotide - reduced + O2 => 2,3-dihydroxicinnamic acid + H2O + Nicotinamide adenine dinucleotide  (cytosol)
   Genes: k141_89_141

44. 2,3-dihydroxycinnamate 1,2-dioxygenase, EC 1.13.11.16
   2,3-dihydroxicinnamic acid + O2 => H+ + 2-hydroxy-6-ketononatrienedioate  (cytosol)
   Genes: k141_89_140

45. 2-hydroxy-6-ketononotrienedioate hydrolase, EC 3.7.1.14
   H2O + 2-hydroxy-6-ketononatrienedioate => Fumarate + H+ + 2-Oxopent-4-enoate  (cytosol)
   Genes: k141_89_139

46. 2-oxopent-4-enoate hydratase, EC 4.2.1.80
   H2O + 2-Oxopent-4-enoate => 4-Hydroxy-2-oxopentanoate  (cytosol)
   Genes: k141_89_138

47. 4-hydroxy-2-oxopentanoate aldolase, EC 4.1.2.n4, 4.1.3.39
   4-Hydroxy-2-oxopentanoate => Acetaldehyde + Pyruvate  (cytosol)
   Genes: k141_89_136

48. Aldehyde dehydrogenase (acetaldehyde, NAD), EC 1.2.1.3, 1.2.1.5
   Acetaldehyde + H2O + Nicotinamide adenine dinucleotide => Acetate + 2 H+ + Nicotinamide adenine dinucleotide - reduced  (cytosol)
   Genes: k141_165_94 or k141_199_16 or k141_202_51 or k141_224_47 or k141_25_30 or k141_39_49 or k141_89_175

49. Aldehyde dehydrogenase (acetaldehyde, NADP), EC 1.2.1.-, 1.2.1.4, 1.2.1.5
   Acetaldehyde + H2O + Nicotinamide adenine dinucleotide phosphate => Acetate + 2 H+ + Nicotinamide adenine dinucleotide phosphate - reduced  (cytosol)
   Genes: k141_184_66 or k141_184_72 or k141_199_16 or k141_25_30 or k141_39_49 or k141_79_5 or k141_89_175 or k141_89_5

50. 3-(3-hydroxy-phenyl)propionate hydroxylase, EC 1.14.13.127
   3-(3-hydroxy-phenyl)propionate + H+ + Nicotinamide adenine dinucleotide - reduced + O2 => 3-(2,3-Dihydroxyphenyl)propanoate + H2O + Nicotinamide adenine dinucleotide  (cytosol)
   Genes: k141_89_141

51. 2,3-dihydroxypheylpropionate 1,2-dioxygenase, EC 1.13.11.16
   3-(2,3-Dihydroxyphenyl)propanoate + O2 => H+ + 2-Hydroxy-6-oxonona-2,4-diene-1,9-dioate  (cytosol)
   Genes: k141_89_140

52. 2-hydroxy-6-ketonona-2,4-dienedioic acid hydrolase, EC 3.7.1.14
   H2O + 2-Hydroxy-6-oxonona-2,4-diene-1,9-dioate => H+ + 2-Oxopent-4-enoate + Succinate  (cytosol)
   Genes: k141_89_139

53. Alpha-amylase
   1,4-alpha-D-glucan => Maltohexaose  (cytosol)
   Genes: k141_265_128

54. Amylomaltase (maltohexaose), EC 2.4.1.25
   Maltose + Maltohexaose => D-Glucose + Maltoheptaose  (cytosol)
   Genes: k141_33_12

55. Xylose isomerase, EC 5.3.1.5
   D-Glucose <=> D-Fructose  (cytosol)
   Genes: k141_25_5

56. Hexokinase (D-fructose:ATP), EC 2.7.1.1, 2.7.1.4
   ATP + D-Fructose => ADP + D-Fructose 6-phosphate + H+  (cytosol)
   Genes: k141_122_68 or k141_202_25 or k141_88_37 or k141_89_102

57. Allulose 6-phosphate epimerase, EC 5.1.3.-
   Allulose 6-phosphate <=> D-Fructose 6-phosphate  (cytosol)
   Genes: k141_223_36

58. D-fructose 6-phosphate phosphatase
   D-Fructose 6-phosphate + H2O => D-Fructose + Phosphate  (cytosol)
   Genes: k141_146_39 or k141_165_66 or k141_185_83 or k141_30_19 or k141_77_58

59. Mannitol-1-phosphate 5-dehydrogenase, EC 1.1.1.17
   D-Mannitol 1-phosphate + Nicotinamide adenine dinucleotide <=> D-Fructose 6-phosphate + H+ + Nicotinamide adenine dinucleotide - reduced  (cytosol)
   Genes: k141_121_6

60. Mannose-6-phosphate isomerase, EC 5.3.1.8
   D-Mannose 6-phosphate <=> D-Fructose 6-phosphate  (cytosol)
   Genes: k141_129_55 or k141_253_9

61. Sorbitol-6-phosphate dehydrogenase, EC 1.1.1.140
   Nicotinamide adenine dinucleotide + D-Sorbitol 6-phosphate <=> D-Fructose 6-phosphate + H+ + Nicotinamide adenine dinucleotide - reduced  (cytosol)
   Genes: k141_165_56

62. Maltodextrin glucosidase (maltoheptaose), EC 3.2.1.20
   H2O + Maltoheptaose => D-Glucose + Maltohexaose  (cytosol)
   Genes: k141_79_32 or k141_89_94

63. Maltodextrin glucosidase (maltohexaose), EC 3.2.1.20
   H2O + Maltohexaose => D-Glucose + Maltopentaose  (cytosol)
   Genes: k141_79_32 or k141_89_94

64. Amylomaltase (maltopentaose), EC 2.4.1.25
   Maltose + Maltopentaose => D-Glucose + Maltohexaose  (cytosol)
   Genes: k141_33_12

65. Maltodextrin phosphorylase (maltohexaose), EC 2.4.1.1
   Maltohexaose + Phosphate <=> D-Glucose 1-phosphate + Maltopentaose  (cytosol)
   Genes: k141_33_11

66. Maltodextrin phosphorylase (maltopentaose), EC 2.4.1.1
   Maltopentaose + Phosphate <=> D-Glucose 1-phosphate + Maltotetraose  (cytosol)
   Genes: k141_33_11

67. Maltodextrin phosphorylase (maltoheptaose), EC 2.4.1.1
   Maltoheptaose + Phosphate <=> D-Glucose 1-phosphate + Maltohexaose  (cytosol)
   Genes: k141_33_11

68. Phosphoglucomutase, EC 5.4.2.2, 5.4.2.5, 5.4.2.8
   D-Glucose 1-phosphate <=> D-Glucose 6-phosphate  (cytosol)
   Genes: k141_105_104 or k141_121_19 or k141_165_66 or k141_224_30 or k141_253_8 or k141_30_2 or k141_45_98

69. Fructoselysine phosphate deglycase
   Fructoselysine Phosphate + H2O <=> D-Glucose 6-phosphate + L-Lysine  (cytosol)
   Genes: k141_33_56

70. Alpha,alpha-trehalose-phosphate synthase (UDP-forming), EC 2.4.1.15
   D-Glucose 6-phosphate + UDPglucose => H+ + Alpha,alpha'-Trehalose 6-phosphate + UDP  (cytosol)
   Genes: k141_265_100

71. Trehalose-6-phosphate hydrolase, EC 3.2.1.122, 3.2.1.93
   H2O + Alpha,alpha'-Trehalose 6-phosphate => D-Glucose 6-phosphate + D-Glucose  (cytosol)
   Genes: k141_79_32

72. Trehalose-phosphatase, EC 3.1.3.12
   H2O + Alpha,alpha'-Trehalose 6-phosphate => Phosphate + Trehalose  (cytosol)
   Genes: k141_105_46 or k141_224_31 or k141_265_100 or k141_265_101

73. Maltose trehalose isomerase, EC 5.4.99.16
   Trehalose <=> Maltose  (cytosol)
   Genes: k141_25_12 or k141_79_32

74. Amylomaltase (maltotriose), EC 2.4.1.25
   Maltose + Maltotriose => D-Glucose + Maltotetraose  (cytosol)
   Genes: k141_33_12

75. Amylomaltase (maltotetraose), EC 2.4.1.25
   Maltose + Maltotetraose => D-Glucose + Maltopentaose  (cytosol)
   Genes: k141_33_12

76. Maltodextrin glucosidase (maltopentaose), EC 3.2.1.20, 3.2.1.74
   H2O + Maltopentaose => D-Glucose + Maltotetraose  (cytosol)
   Genes: k141_79_32 or k141_89_94

77. Maltodextrin glucosidase (maltotetraose)
   H2O + Maltotetraose => D-Glucose + Maltotriose  (cytosol)
   Genes: k141_79_32 or k141_89_94

78. Maltodextrin glucosidase (maltotriose), EC 3.2.1.20
   H2O + Maltotriose => D-Glucose + Maltose  (cytosol)
   Genes: k141_79_32 or k141_89_94

79. Alpha,alpha-trehalase, EC 3.2.1.28
   H2O + Trehalose => 2 D-Glucose  (cytosol)
   Genes: k141_230_1 or k141_88_44

80. TREP
   Phosphate + Trehalose => D-Glucose 1-phosphate + D-Glucose  (cytosol)
   Genes: k141_224_31

81. UDPglucose--hexose-1-phosphate uridylyltransferase, EC 2.7.7.12
   Alpha-D-Galactose 1-phosphate + UDPglucose <=> D-Glucose 1-phosphate + UDPgalactose  (cytosol)
   Genes: k141_206_50

82. UDPglucose 4-epimerase, EC 5.1.3.2
   UDPglucose <=> UDPgalactose  (cytosol)
   Genes: k141_121_25 or k141_206_51 or k141_77_24

83. Alpha-amylase (periplasm)
   1,4-alpha-D-glucan => Maltohexaose  (periplasm)
   Genes: k141_25_12

84. Arbutin 6-phosphate glucohydrolase, EC 3.2.1.86
   Arbutin 6-phosphate + H2O => D-Glucose 6-phosphate + Hydroquinone  (cytosol)
   Genes: k141_165_45 or k141_202_63 or k141_29_6 or k141_92_38 or (k141_202_63 and k141_92_38)

85. N-acetylmuramate 6-phosphate hydrolase, EC 4.2.1.126
   N-acetylmuramate 6-phosphate + H2O => N-Acetyl-D-glucosamine 6-phosphate + D-Lactate  (cytosol)
   Genes: k141_39_11

86. N-acetylglucosamine-6-phosphate deacetylase, EC 3.5.1.25
   N-Acetyl-D-glucosamine 6-phosphate + H2O => Acetate + D-Glucosamine 6-phosphate  (cytosol)
   Genes: k141_105_65 or k141_45_86

87. Glucosamine-6-phosphate deaminase, EC 3.5.99.6
   D-Glucosamine 6-phosphate + H2O => D-Fructose 6-phosphate + Ammonium  (cytosol)
   Genes: k141_105_71 or k141_45_87

88. N-acetylmannosamine 6-phosphate epimerase, EC 5.1.3.9
   N-Acetyl-D-mannosamine 6-phosphate <=> N-Acetyl-D-glucosamine 6-phosphate  (cytosol)
   Genes: k141_221_10

89. N-Acetylneuraminate lyase, EC 4.1.3.3
   N-Acetylneuraminate => N-Acetyl-D-mannosamine + Pyruvate  (cytosol)
   Genes: k141_221_12

90. N-acetyl-D-mannosamine kinase, EC 2.7.1.60
   N-Acetyl-D-mannosamine + ATP => N-Acetyl-D-mannosamine 6-phosphate + ADP + H+  (cytosol)
   Genes: k141_221_9

91. Adenosine hydrolase, EC 3.2.2.1, 3.2.2.7, 3.2.2.8
   Adenosine + H2O => Adenine + D-Ribose  (cytosol)
   Genes: k141_122_64 or k141_172_96 or k141_45_71

92. Ribokinase, EC 2.7.1.15
   ATP + D-Ribose => ADP + H+ + Alpha-D-Ribose 5-phosphate  (cytosol)
   Genes: k141_2_29 or k141_33_54 or k141_73_6

93. Phosphopentomutase, EC 5.4.2.2, 5.4.2.7
   Alpha-D-Ribose 1-phosphate <=> Alpha-D-Ribose 5-phosphate  (cytosol)
   Genes: k141_105_104 or k141_172_48 or k141_253_8 or k141_33_48

94. Ribose 5-phosphate phosphatase
   H2O + Alpha-D-Ribose 5-phosphate => Phosphate + D-Ribose  (cytosol)
   Genes: k141_146_39 or k141_165_66 or k141_185_83 or k141_30_19 or k141_45_84

95. Alcohol dehydrogenase (butanol), EC 1.1.1.-
   Butanol + Nicotinamide adenine dinucleotide <=> Butanal + H+ + Nicotinamide adenine dinucleotide - reduced  (cytosol)
   Genes: k141_142_25 or k141_25_31

96. Aldehyde dehydrogenase (butanal, NAD)
   Butanal + H2O + Nicotinamide adenine dinucleotide => Butyrate (n-C4:0) + 2 H+ + Nicotinamide adenine dinucleotide - reduced  (cytosol)
   Genes: k141_199_16

97. Acetyl-CoA:butyrate-CoA transferase, EC 2.8.3.8
   Acetyl-CoA + Butyrate (n-C4:0) => Acetate + Butanoyl-CoA  (cytosol)
   Genes: k141_122_122 and k141_122_123

98. Aldehyde dehydrogenase (phenylacetaldehyde, NAD), EC 1.2.1.39, 1.2.1.5
   H2O + Nicotinamide adenine dinucleotide + Phenylacetaldehyde <=> 2 H+ + Nicotinamide adenine dinucleotide - reduced + Phenylacetic acid  (cytosol)
   Genes: k141_199_16 or k141_202_51 or k141_224_47 or k141_25_30 or k141_39_49 or k141_89_175

99. Phenylacetate-CoA ligase, EC 6.2.1.30
   ATP + Coenzyme A + Phenylacetic acid => AMP + Phenylacetyl-CoA + Diphosphate  (cytosol)
   Genes: k141_199_29

100. Ring 1,2-phenylacetyl-CoA epoxidase (NADPH)
   H+ + Nicotinamide adenine dinucleotide phosphate - reduced + O2 + Phenylacetyl-CoA => H2O + Nicotinamide adenine dinucleotide phosphate + Ring 1,2-epoxyphenylacetyl-CoA  (cytosol)
   Genes: k141_199_19 and k141_199_20 and k141_199_21 and k141_199_22 and k141_199_23

101. Ring 1,2-epoxyphenylacetyl-CoA isomerase (oxepin-CoA forming)
   Ring 1,2-epoxyphenylacetyl-CoA <=> 2-oxepin-2(3H)-ylideneacetyl-CoA  (cytosol)
   Genes: k141_199_25

102. Oxepin-CoA hydrolase/ 3-oxo-5,6-dehydrosuberyl-CoA semialdehyde dehydrogenase (NADP+)
   2-oxepin-2(3H)-ylideneacetyl-CoA + 2 H2O + Nicotinamide adenine dinucleotide phosphate => 3-oxo-5,6-dehydrosuberyl-CoA + 2 H+ + Nicotinamide adenine dinucleotide phosphate - reduced  (cytosol)
   Genes: k141_199_18

103. 3-oxo-5,6-dehydrosuberyl-CoA thiolase, EC 2.3.1.223
   3-oxo-5,6-dehydrosuberyl-CoA + Coenzyme A => 2,3-dehydroadipyl-CoA + Acetyl-CoA  (cytosol)
   Genes: k141_199_25 and k141_199_28

104. 2,3-dehydroadipyl-CoA hydratase, EC 4.2.1.17
   2,3-dehydroadipyl-CoA + H2O <=> (3S)-3-Hydroxyadipyl-CoA  (cytosol)
   Genes: k141_185_36 or k141_199_24 or k141_77_76

105. 3-hydroxyadipyl-CoA dehydrogenase (NAD+), EC 1.1.1.157, 1.1.1.35
   (3S)-3-Hydroxyadipyl-CoA + Nicotinamide adenine dinucleotide <=> H+ + Nicotinamide adenine dinucleotide - reduced + 3-Oxoadipyl-CoA  (cytosol)
   Genes: k141_199_26

106. Acetyl-CoA:acetoacetyl-CoA transferase, EC 2.8.3.8, 2.8.3.9
   Acetoacetate + Acetyl-CoA => Acetoacetyl-CoA + Acetate  (cytosol)
   Genes: k141_202_104 or (k141_122_122 and k141_122_123)

107. Acetyl-CoA:hexanoate-CoA transferase, EC 2.8.3.8
   Acetyl-CoA + Hexanoate (n-C6:0) => Acetate + Hexanoyl-CoA (n-C6:0CoA)  (cytosol)
   Genes: k141_122_122 and k141_122_123

108. Phenylacetyl-CoA thioesterase
   H2O + Phenylacetyl-CoA => Coenzyme A + H+ + Phenylacetic acid  (cytosol)
   Genes: k141_199_27

109. Aldehyde dehydrogenase (propanal, NADP)
   H2O + Nicotinamide adenine dinucleotide phosphate + Propanal => 2 H+ + Nicotinamide adenine dinucleotide phosphate - reduced + Propionate (n-C3:0)  (cytosol)
   Genes: k141_184_72 or k141_25_30 or k141_79_5

110. Allose kinase, EC 2.7.1.55
   D-Allose + ATP => ADP + D-Allose 6-phosphate + H+  (cytosol)
   Genes: k141_223_37

111. Allose 6-phosphate isomerase, EC 5.3.1.6
   D-Allose 6-phosphate <=> Allulose 6-phosphate  (cytosol)
   Genes: k141_223_31

112. Allantoate amidohydrolase, EC 3.5.3.9
   Allantoate + 2 H2O + 2 H+ => CO2 + 2 Ammonium + (-)-Ureidoglycolate  (cytosol)
   Genes: k141_27_17 or k141_27_18

113. Altronate hydrolase, EC 4.2.1.7
   D-Altronate => 2-Dehydro-3-deoxy-D-gluconate + H2O  (cytosol)
   Genes: k141_105_24

114. 2-dehydro-3-deoxygluconokinase, EC 2.7.1.178, 2.7.1.45
   2-Dehydro-3-deoxy-D-gluconate + ATP => 2-Dehydro-3-deoxy-D-gluconate 6-phosphate + ADP + H+  (cytosol)
   Genes: k141_253_54 or k141_73_6 or k141_88_37

115. L-fucose isomerase, EC 5.3.1.3
   D Arabinose <=> D-Ribulose  (cytosol)
   Genes: k141_254_50

116. L-arabinose isomerase, EC 5.3.1.4, 5.3.1.5
   L-Arabinose <=> L-Ribulose  (cytosol)
   Genes: k141_172_128

117. L-ribulokinase (L-ribulose), EC 2.7.1.16
   ATP + L-Ribulose => ADP + H+ + L-Ribulose 5-phosphate  (cytosol)
   Genes: k141_160_4 or k141_172_129

118. L-ribulose-phosphate 4-epimerase, EC 5.1.3.4
   L-Ribulose 5-phosphate <=> D-Xylulose 5-phosphate  (cytosol)
   Genes: k141_172_127 or k141_25_24 or k141_33_42 or k141_79_75

119. L-ascorbate 6-phosphate lactonase, EC 3.1.1.-
   L-ascorbate-6-phosphate + H2O => 3-keto-L-gulonate-6-phosphate + H+  (cytosol)
   Genes: k141_79_81

120. 3-keto-L-gulonate 6-phosphate decarboxylase, EC 4.1.1.85
   3-keto-L-gulonate-6-phosphate + H+ => CO2 + L-Xylulose 5-phosphate  (cytosol)
   Genes: k141_25_22 or k141_79_77

121. L-xylulose 5-phosphate 3-epimerase, EC 5.-.-.-, 5.1.3.22
   L-Xylulose 5-phosphate => L-Ribulose 5-phosphate  (cytosol)
   Genes: k141_25_23 or k141_79_76

122. 6-phospho-beta-glucosidase
   6-Phospho-beta-D-glucosyl-(1,4)-D-glucose + H2O => D-Glucose 6-phosphate + D-Glucose  (cytosol)
   Genes: k141_165_45 or k141_202_63 or k141_29_6 or k141_92_38

123. 3,5-cyclic-nucleotide phosphodiesterase
   Cyclic diguanosine monophosphate + H2O => 5-Phosphoguanylyl(3->5)guanosine + H+  (cytosol)
   Genes: k141_122_121 or k141_14_6 or k141_168_6 or k141_253_38 or k141_265_35 or k141_39_99 or k141_88_34 or k141_88_38 or k141_89_172

124. Cinnamate dioxygenase, EC 1.14.12.19
   Trans-Cinnamate + H+ + Nicotinamide adenine dinucleotide - reduced + O2 => Cis-3-(3-carboxyethenyl)-3,5-cyclohexadiene-1,2-diol + Nicotinamide adenine dinucleotide  (cytosol)
   Genes: k141_244_10 and k141_244_11 and k141_244_12 and k141_244_8

125. 2,3-dihydroxycinnamate dehydrogenase, EC 1.3.1.87
   Cis-3-(3-carboxyethenyl)-3,5-cyclohexadiene-1,2-diol + Nicotinamide adenine dinucleotide => 2,3-dihydroxicinnamic acid + H+ + Nicotinamide adenine dinucleotide - reduced  (cytosol)
   Genes: k141_244_9

126. Cytidine hydrolase, EC 3.2.2.3, 3.2.2.8
   Cytidine + H2O => Cytosine + D-Ribose  (cytosol)
   Genes: k141_122_64 or k141_172_96 or k141_45_71

127. 2,3-diaminopropionate amonnia lyase, EC 4.3.1.15
   2,3-diaminopropionate + H2O + H+ => 2 Ammonium + Pyruvate  (cytosol)
   Genes: k141_92_8

128. Diacetylchitobiose-6-phosphate hydrolase
   Diacetylchitobiose-6-phosphate + H2O => N-Acetyl-D-glucosamine 6-phosphate + N-Acetyl-D-glucosamine  (cytosol)
   Genes: k141_202_63

129. 2,5-diketo-D-gluconate reductase
   2,5-diketo-D-gluconate + H+ + Nicotinamide adenine dinucleotide phosphate - reduced => 2-Dehydro-L-gulonate + Nicotinamide adenine dinucleotide phosphate  (cytosol)
   Genes: k141_184_73 or k141_66_2

130. 2-Dehydro-L-gulonate reductase to gluconate (NADH)
   2-Dehydro-L-gulonate + H+ + Nicotinamide adenine dinucleotide - reduced => D-Gluconate + Nicotinamide adenine dinucleotide  (cytosol)
   Genes: k141_88_10

131. 2-Dehydro-L-gulonate reductase to gluconate (NADPH)
   2-Dehydro-L-gulonate + H+ + Nicotinamide adenine dinucleotide phosphate - reduced => D-Gluconate + Nicotinamide adenine dinucleotide phosphate  (cytosol)
   Genes: k141_88_10

132. 2-dehydro-L-gulonate reductase (NADH)
   2-Dehydro-L-gulonate + H+ + Nicotinamide adenine dinucleotide - reduced => L-Idonate + Nicotinamide adenine dinucleotide  (cytosol)
   Genes: k141_88_10

133. 2-dehydro-L-gulonate reductase (NADPH)
   2-Dehydro-L-gulonate + H+ + Nicotinamide adenine dinucleotide phosphate - reduced => L-Idonate + Nicotinamide adenine dinucleotide phosphate  (cytosol)
   Genes: k141_88_10

134. 2,5-diketo-D-gluconate reductase (NADH)
   2,5-diketo-D-gluconate + H+ + Nicotinamide adenine dinucleotide - reduced => 5-Dehydro-D-gluconate + Nicotinamide adenine dinucleotide  (cytosol)
   Genes: k141_88_10

135. 2,5-diketo-D-gluconate reductase (NADPH), EC 1.1.1.215
   2,5-diketo-D-gluconate + H+ + Nicotinamide adenine dinucleotide phosphate - reduced => 5-Dehydro-D-gluconate + Nicotinamide adenine dinucleotide phosphate  (cytosol)
   Genes: k141_88_10

136. Deoxyribokinase, EC 2.7.1.15
   ATP + Deoxyribose => 2-Deoxy-D-ribose 5-phosphate + ADP + H+  (cytosol)
   Genes: k141_2_29 or k141_33_54 or k141_73_6

137. Deoxyribose-phosphate aldolase, EC 4.1.2.4
   2-Deoxy-D-ribose 5-phosphate => Acetaldehyde + Glyceraldehyde 3-phosphate  (cytosol)
   Genes: k141_172_46

138. Phosphopentomutase 2 (deoxyribose), EC 5.4.2.7
   2-Deoxy-D-ribose 1-phosphate <=> 2-Deoxy-D-ribose 5-phosphate  (cytosol)
   Genes: k141_172_48

139. D(-)-tartrate dehydratase, EC 4.2.1.81
   D-tartrate => H2O + Oxaloacetate  (cytosol)
   Genes: k141_129_56 or k141_254_87 or k141_63_6

140. D-fructose 1-phosphate phosphatase
   D-Fructose 1-phosphate + H2O => D-Fructose + Phosphate  (cytosol)
   Genes: k141_146_39 or k141_165_66 or k141_185_83 or k141_30_19

141. L-fucose isomerase, EC 5.3.1.3
   L-Fucose <=> L-fuculose  (cytosol)
   Genes: k141_254_50

142. L-fuculokinase, EC 2.7.1.51
   ATP + L-fuculose => ADP + L-Fuculose 1-phosphate + H+  (cytosol)
   Genes: k141_254_49

143. Beta-fructofuranosidase, EC 3.2.1.26
   H2O + Sucrose 6-phosphate => D-Fructose + D-Glucose 6-phosphate  (cytosol)

144. Fructose-1-phosphate kinase, EC 2.7.1.56
   ATP + D-Fructose 1-phosphate => ADP + D-Fructose 1,6-bisphosphate + H+  (cytosol)
   Genes: k141_122_70 or k141_33_54

145. Fructoselysine 3-epimerase
   Psicoselysine <=> Fructoselysine  (cytosol)
   Genes: k141_33_55

146. Fructoselysine Kinase
   ATP + Fructoselysine => ADP + Fructoselysine Phosphate + H+  (cytosol)
   Genes: k141_33_54

147. Glycerol-2-phosphate phosphatase, EC 3.1.3.19
   Glycerol 2-phosphate + H2O => Glycerol + Phosphate  (cytosol)
   Genes: k141_244_17

148. Glycerol 2-phosphate phosphatase (periplasmic), EC 3.1.3.19
   Glycerol 2-phosphate + H2O => Glycerol + Phosphate  (periplasm)
   Genes: k141_223_68 or k141_89_112

149. Galactarate dehydratase, EC 4.2.1.42
   D-Galactarate => 5-Dehydro-4-deoxy-D-glucarate + H2O  (cytosol)
   Genes: k141_105_56 or k141_91_28

150. 5-dehydro-4-deoxyglucarate aldolase, EC 4.1.2.20
   5-Dehydro-4-deoxy-D-glucarate => 2-Hydroxy-3-oxopropanoate + Pyruvate  (cytosol)
   Genes: k141_105_54

151. Hydroxypyruvate isomerase, EC 5.3.1.22
   Hydroxypyruvate <=> 2-Hydroxy-3-oxopropanoate  (cytosol)
   Genes: k141_165_21 or k141_27_11

152. Tartronate semialdehyde reductase, EC 1.1.1.60
   2-Hydroxy-3-oxopropanoate + H+ + Nicotinamide adenine dinucleotide - reduced <=> (R)-Glycerate + Nicotinamide adenine dinucleotide  (cytosol)
   Genes: k141_105_53 or k141_27_12

153. L-galactonate oxidoreductase, EC 1.1.1.
   L-Galactonate + Nicotinamide adenine dinucleotide => H+ + Nicotinamide adenine dinucleotide - reduced + D-Tagaturonate  (cytosol)
   Genes: k141_172_24

154. Glucuronate isomerase (D-galacturonate), EC 5.3.1.12
   D-Galacturonate <=> D-Tagaturonate  (cytosol)
   Genes: k141_105_25

155. Tagaturonate reductase, EC 1.1.1.58
   D-Altronate + Nicotinamide adenine dinucleotide <=> H+ + Nicotinamide adenine dinucleotide - reduced + D-Tagaturonate  (cytosol)
   Genes: k141_91_3

156. Galactonate dehydratase, EC 4.2.1.140, 4.2.1.6
   D-Galactonate => 2-Dehydro-3-deoxy-D-galactonate + H2O  (cytosol)
   Genes: k141_30_24

157. 2-dehydro-3-deoxygalactonokinase, EC 2.7.1.178, 2.7.1.58
   2-Dehydro-3-deoxy-D-galactonate + ATP => 2-Dehydro-3-deoxy-D-galactonate 6-phosphate + ADP + H+  (cytosol)
   Genes: k141_30_22

158. Aldose-1-epimerase, EC 5.1.3.3
   Beta D-Galactose => D-Galactose  (periplasm)
   Genes: k141_206_48

159. A-galactosidase (melibiose), EC 3.2.1.22
   H2O + Melibiose => D-Galactose + D-Glucose  (cytosol)
   Genes: k141_223_2 or k141_89_94

160. Galactokinase, EC 2.7.1.6
   ATP + D-Galactose <=> ADP + Alpha-D-Galactose 1-phosphate + H+  (cytosol)
   Genes: k141_206_49 or k141_253_5

161. Glucarate dehydratase, EC 4.2.1.40
   D-Glucarate => 5-Dehydro-4-deoxy-D-glucarate + H2O  (cytosol)
   Genes: k141_254_64 or k141_254_65

162. Galactitol-1-phosphate dehydrogenase, EC 1.1.1.251
   Galactitol 1-phosphate + Nicotinamide adenine dinucleotide <=> H+ + Nicotinamide adenine dinucleotide - reduced + D-Tagatose 6-phosphate  (cytosol)
   Genes: k141_121_23 or k141_223_73 or k141_253_44 or k141_91_27

163. Phosphofructokinase, EC 2.7.1.11, 2.7.1.144, 2.7.1.56
   ATP + D-Tagatose 6-phosphate => ADP + H+ + D-Tagatose 1,6-biphosphate  (cytosol)
   Genes: k141_105_60 or k141_202_74 or k141_2_65 or k141_33_54

164. Glycolate oxidase
   Glycolate + Ubiquinone-8 => Glyoxylate + Ubiquinol-8  (cytosol)
   Genes: k141_184_36 or (k141_184_34 and k141_184_35 and k141_184_36)

165. Glycolate oxidase
   Glycolate + Menaquinone 8 => Glyoxylate + Menaquinol 8  (cytosol)
   Genes: k141_184_36 or (k141_184_34 and k141_184_35 and k141_184_36)

166. Glycolate oxidase
   2-Demethylmenaquinone 8 + Glycolate => 2-Demethylmenaquinol 8 + Glyoxylate  (cytosol)
   Genes: k141_184_36 or (k141_184_34 and k141_184_35 and k141_184_36)

167. 3-phosphohydroxypyruvate phosphatase
   3-Phosphohydroxypyruvate + H2O => Hydroxypyruvate + Phosphate  (cytosol)
   Genes: k141_265_17

168. Hydroxypyruvate reductase (NADH), EC 1.1.1.26, 1.1.1.29, 1.1.1.81
   H+ + Hydroxypyruvate + Nicotinamide adenine dinucleotide - reduced => (R)-Glycerate + Nicotinamide adenine dinucleotide  (cytosol)
   Genes: k141_199_11 or k141_228_39 or k141_88_10 or k141_92_49

169. Hydroxypyruvate reductase (NADPH), EC 1.1.1.79, 1.1.1.81
   H+ + Hydroxypyruvate + Nicotinamide adenine dinucleotide phosphate - reduced => (R)-Glycerate + Nicotinamide adenine dinucleotide phosphate  (cytosol)
   Genes: k141_228_39 or k141_88_10 or k141_92_49

170. Myo-Inositol:oxygen oxidoreductase, EC 1.13.99.1
   Myo-Inositol + O2 <=> D-Glucuronate + H2O + H+  (cytosol)
   Genes: k141_120_4

171. Glucuronate isomerase (D-glucuronate), EC 5.3.1.12
   D-Glucuronate <=> D-Fructuronate  (cytosol)
   Genes: k141_105_25

172. Mannonate oxidoreductase, EC 1.1.1.57
   D-Mannonate + Nicotinamide adenine dinucleotide <=> D-Fructuronate + H+ + Nicotinamide adenine dinucleotide - reduced  (cytosol)
   Genes: k141_167_21 or k141_91_25

173. B-galactosidase, EC 3.2.1.108, 3.2.1.23
   H2O + Lactose => D-Galactose + D-Glucose  (cytosol)
   Genes: k141_122_35 or k141_89_144

174. B-galactosidase, EC 3.2.1.108, 3.2.1.23
   H2O + Lactose => D-Galactose + D-Glucose  (periplasm)
   Genes: k141_122_35

175. Lyxose isomerase, EC 5.3.1.-
   L-Lyxose => L-Xylulose  (cytosol)
   Genes: k141_2_52

176. L-xylulokinase, EC 2.7.1.53
   ATP + L-Xylulose => ADP + H+ + L-Xylulose 5-phosphate  (cytosol)
   Genes: k141_172_129 or k141_25_21

177. Malate decarboxylating oxidoreductase (decarboxylating), EC 1.1.1.83
   D-Malate + Nicotinamide adenine dinucleotide => CO2 + Nicotinamide adenine dinucleotide - reduced + Pyruvate  (cytosol)
   Genes: k141_265_4

178. 2-O-alpha-mannosyl-6-phosphate-D-glycerate hydrolase, EC 3.2.1.170
   H2O + 2(alpha-D-Mannosyl-6-phosphate)-D-glycerate => (R)-Glycerate + D-Mannose 6-phosphate  (cytosol)
   Genes: k141_206_30

179. Mannose 6-phosphate phosphatase
   H2O + D-Mannose 6-phosphate => D-Mannose + Phosphate  (cytosol)
   Genes: k141_146_39 or k141_202_70 or k141_30_19 or k141_77_58

180. Hexokinase (D-mannose:ATP), EC 2.7.1.1, 2.7.1.7
   ATP + D-Mannose => ADP + H+ + D-Mannose 6-phosphate  (cytosol)
   Genes: k141_62_22 or k141_89_102

181. Phosphomannomutase, EC 5.4.2.8
   D-Mannose 1-phosphate <=> D-Mannose 6-phosphate  (cytosol)
   Genes: k141_105_104 or k141_253_8

182. 1-O-Methyl-Beta-D-glucuronidase
   H2O + 1-O-methyl-Beta-D-glucuronate => D-Glucuronate + Methanol  (cytosol)
   Genes: k141_129_50

183. Alcohol dehydrogenase (methanol), EC 1.1.1.244
   Methanol + Nicotinamide adenine dinucleotide <=> Formaldehyde + H+ + Nicotinamide adenine dinucleotide - reduced  (cytosol)
   Genes: k141_202_65 or k141_25_31 or k141_89_132

184. D-mannonate hydrolyase, EC 4.2.1.8
   D-Mannonate => 2-Dehydro-3-deoxy-D-gluconate + H2O  (cytosol)
   Genes: k141_167_20

185. 2-Oxobutanoate formate lyase, EC 2.3.1.54
   2-Oxobutanoate + Coenzyme A => Formate + Propanoyl-CoA  (cytosol)
   Genes: k141_213_31 or k141_2_100 or k141_58_86 or (k141_105_45 and k141_58_85) or (k141_146_37 and k141_2_100) or (k141_58_85 and k141_58_86) or (k141_213_31 and k141_58_85 and k141_58_86)

186. Formyl-CoA Transferase, EC 2.8.3.16
   Formyl-CoA(4-) + Oxalate <=> Formate + Oxalyl-CoA  (cytosol)
   Genes: k141_185_19

187. Oxalyl-CoA decarboxylase, EC 4.1.1.8
   H+ + Oxalyl-CoA => CO2 + Formyl-CoA(4-)  (cytosol)
   Genes: k141_185_20

188. Phytase (periplasm)
   6 H2O + Myo-Inositol hexakisphosphate => Myo-Inositol + 6 Phosphate  (periplasm)
   Genes: k141_58_163

189. Propane-1,2-diol:NADP+ 1-oxidoreductase, EC 1.1.1
   H+ + D-Lactaldehyde + Nicotinamide adenine dinucleotide phosphate - reduced => (R)-Propane-1,2-diol + Nicotinamide adenine dinucleotide phosphate  (cytosol)
   Genes: k141_184_73 or k141_89_162

190. Phenylpropanoate Dioxygenase, EC 1.14.12.19
   H+ + Nicotinamide adenine dinucleotide - reduced + O2 + Phenylpropanoate => Cis-3-(3-carboxyethyl)-3,5-cyclohexadiene-1,2-diol + Nicotinamide adenine dinucleotide  (cytosol)
   Genes: k141_244_10 and k141_244_11 and k141_244_12 and k141_244_8

191. 2,3-dihydroxyphenylpropionate dehydrogenase, EC 1.3.1.87
   Cis-3-(3-carboxyethyl)-3,5-cyclohexadiene-1,2-diol + Nicotinamide adenine dinucleotide => 3-(2,3-Dihydroxyphenyl)propanoate + H+ + Nicotinamide adenine dinucleotide - reduced  (cytosol)
   Genes: k141_244_9

192. Ribose 5-phosphate phosphatase
   H2O + Alpha-D-Ribose 5-phosphate => Phosphate + D-Ribose  (periplasm)
   Genes: k141_223_68 or k141_89_112

193. L-rhamnose isomerase, EC 5.3.1.14
   L-Rhamnose <=> L-Rhamnulose  (cytosol)
   Genes: k141_2_52

194. Rhamnulokinase, EC 2.7.1.5
   ATP + L-Rhamnulose => ADP + H+ + L-Rhamnulose 1-phosphate  (cytosol)
   Genes: k141_2_53

195. Ribulose-5-Phosphate Phosphatase
   H2O + D-Ribulose 5-phosphate => Phosphate + D-Ribulose  (cytosol)
   Genes: k141_185_83

196. Sucrose hydrolyzing enzyme, EC 2.4.1.10, 2.4.1.4, 2.4.1.9, 3.2.1.10, 3.2.1.20, 3.2.1.26, 3.2.1.48
   H2O + Sucrose => D-Fructose + D-Glucose  (cytosol)
   Genes: k141_79_32

197. D Tagatose 1 phosphate kinase
   ATP + D-Tagatose-1-phosphate => ADP + 3 H+ + D-Tagatose 1,6-biphosphate  (cytosol)
   Genes: k141_202_74

198. L(+)-tartrate dehydratase, EC 4.2.1.32
   L-tartrate => H2O + Oxaloacetate  (cytosol)
   Genes: k141_44_22 and k141_44_23

199. Taurine dioxygenase, EC 1.14.11.17
   2-Oxoglutarate + O2 + Taurine => Aminoacetaldehyde + CO2 + H+ + Sulfite + Succinate  (cytosol)
   Genes: k141_89_124

200. Alpha,alpha-trehalase (periplasm), EC 3.2.1.28
   H2O + Trehalose => 2 D-Glucose  (periplasm)
   Genes: k141_230_1

201. UDP-N-acetyl-D-galactosamine pyrophosphohydrolase (periplasm), EC 3.6.1.45
   H2O + UDP-N-acetyl-D-galactosamine => N-Acetyl-D-galactosamine 1-phosphate + 2 H+ + UMP  (periplasm)
   Genes: k141_89_18

202. N-acetyl-D-galactosamine 1-phosphatase (periplasm), EC 3.1.3.10
   N-Acetyl-D-galactosamine 1-phosphate + H2O => N-Acetyl-D-galactosamine + Phosphate  (periplasm)

203. UDP-N-acetyl-D-glucosamine pyrophosphohydrolase (periplasm), EC 3.6.1.45
   H2O + UDP-N-acetyl-D-glucosamine => N-Acetyl-D-glucosamine 1-phosphate + 2 H+ + UMP  (periplasm)
   Genes: k141_89_18

204. UDPgalactose pyrophosphohydrolase, EC 3.6.1.45
   H2O + UDPgalactose => Alpha-D-Galactose 1-phosphate + 2 H+ + UMP  (periplasm)
   Genes: k141_89_18

205. D-galactose 1-phosphatase, EC 3.1.3.94
   Alpha-D-Galactose 1-phosphate + H2O => D-Galactose + Phosphate  (periplasm)
   Genes: k141_228_10

206. UDPglucose pyrophosphohydrolase, EC 3.6.1.45, 3.6.1.8, 3.6.1.9
   H2O + UDPglucose => D-Glucose 1-phosphate + 2 H+ + UMP  (periplasm)
   Genes: k141_89_18

207. UDP-D-glucuronate pyrophosphohydrolase (periplasm)
   H2O + UDP-D-glucuronate => D-Glucuronate 1-phosphate + 2 H+ + UMP  (periplasm)
   Genes: k141_89_18

208. Uridine hydrolase, EC 3.2.2.3
   H2O + Uridine => D-Ribose + Uracil  (cytosol)
   Genes: k141_122_64 or k141_172_96 or k141_45_71

209. Acyl-CoA dehydrogenase (pentanoyl-CoA)
   Flavin adenine dinucleotide oxidized + Pentanoyl-CoA <=> Flavin adenine dinucleotide reduced + Pent-2-enoyl-CoA  (cytosol)
   Genes: k141_172_106 or k141_232_37

210. Xylose isomerase, EC 5.3.1.5
   D-Xylose <=> D-Xylulose  (cytosol)
   Genes: k141_25_5

211. Xylulokinase, EC 2.7.1.17
   ATP + D-Xylulose => ADP + H+ + D-Xylulose 5-phosphate  (cytosol)
   Genes: k141_172_129 or k141_25_4

212. Gamma-glutamyl-gamma aminobutyric acid dehydrogenase, EC 1.2.1.-
   Gamma-glutamyl-gamma-butyraldehyde + H2O + Nicotinamide adenine dinucleotide phosphate <=> Gamma-glutamyl-gamma aminobutyric acid + 2 H+ + Nicotinamide adenine dinucleotide phosphate - reduced  (cytosol)
   Genes: k141_224_47

213. Gamma-glutamyl-gamma-aminobutyric acid hydrolase, EC 3.5.1.94
   Gamma-glutamyl-gamma aminobutyric acid + H2O => 4-Aminobutanoate + L-Glutamate  (cytosol)
   Genes: k141_224_49

214. Gamma glutamyl putrescine synthase, EC 6.3.1.11
   ATP + L-Glutamate + Putrescine => ADP + Gamma-glutamyl-putrescine + H+ + Phosphate  (cytosol)
   Genes: k141_224_50

215. Gamma glutamyl putrescine oxidase
   Gamma-glutamyl-putrescine + H2O + O2 => Gamma-glutamyl-gamma-butyraldehyde + Hydrogen peroxide + Ammonium  (cytosol)
   Genes: k141_224_46

Genes: k141_2_76, k141_184_72, k141_88_10, k141_89_138, k141_89_141, k141_79_8, k141_254_12, k141_265_128, k141_25_12, k141_165_45, k141_202_63, k141_29_6, k141_92_38, k141_202_104, k141_122_122, k141_122_123, k141_223_54, k141_89_153, k141_39_11, k141_221_12, k141_122_64, k141_172_96, k141_45_71, k141_105_65, k141_45_86, k141_202_65, k141_25_31, k141_89_132, k141_142_25, k141_14_17, k141_221_39, k141_244_5, k141_25_30, k141_199_16, k141_202_51, k141_224_47, k141_39_49, k141_89_175, k141_165_94, k141_184_66, k141_79_5, k141_89_5, k141_165_66, k141_89_112, k141_223_37, k141_223_31, k141_27_17, k141_27_18, k141_223_36, k141_105_24, k141_33_12, k141_221_10, k141_221_9, k141_254_50, k141_172_128, k141_79_81, k141_122_121, k141_14_6, k141_168_6, k141_253_38, k141_265_35, k141_39_99, k141_88_34, k141_88_38, k141_89_172, k141_244_10, k141_244_11, k141_244_12, k141_244_8, k141_92_8, k141_30_22, k141_253_54, k141_73_6, k141_88_37, k141_30_23, k141_185_36, k141_199_24, k141_77_76, k141_230_3, k141_230_4, k141_65_17, k141_230_2, k141_65_16, k141_244_9, k141_89_140, k141_185_133, k141_184_73, k141_66_2, k141_2_29, k141_33_54, k141_172_46, k141_129_56, k141_254_87, k141_63_6, k141_146_39, k141_185_83, k141_30_19, k141_77_58, k141_254_49, k141_165_22, k141_254_52, k141_79_75, k141_185_19, k141_122_70, k141_33_56, k141_33_55, k141_244_17, k141_223_68, k141_121_15, k141_45_84, k141_105_71, k141_45_87, k141_228_10, k141_105_56, k141_91_28, k141_172_24, k141_30_24, k141_206_49, k141_253_5, k141_206_48, k141_223_2, k141_89_94, k141_202_70, k141_224_49, k141_224_46, k141_224_50, k141_105_54, k141_254_64, k141_254_65, k141_121_23, k141_223_73, k141_253_44, k141_91_27, k141_2_94, k141_45_19, k141_184_36, k141_184_34, k141_184_35, k141_254_77, k141_2_75, k141_261_46, k141_79_6, k141_30_2, k141_105_25, k141_199_26, k141_62_22, k141_89_102, k141_122_68, k141_202_25, k141_89_139, k141_89_136, k141_165_21, k141_27_11, k141_265_17, k141_199_11, k141_228_39, k141_92_49, k141_79_7, k141_120_4, k141_25_22, k141_79_77, k141_122_35, k141_89_144, k141_248_7, k141_254_53, k141_89_162, k141_2_52, k141_121_6, k141_265_4, k141_129_55, k141_253_9, k141_167_21, k141_91_25, k141_206_30, k141_172_106, k141_89_154, k141_223_112, k141_89_156, k141_89_155, k141_129_50, k141_168_16, k141_172_181, k141_206_63, k141_79_32, k141_33_11, k141_92_57, k141_92_54, k141_167_20, k141_213_31, k141_2_100, k141_58_86, k141_105_45, k141_58_85, k141_146_37, k141_92_58, k141_185_20, k141_199_18, k141_199_25, k141_199_28, k141_199_19, k141_199_20, k141_199_21, k141_199_22, k141_199_23, k141_199_29, k141_199_27, k141_105_60, k141_202_74, k141_2_65, k141_105_104, k141_121_19, k141_224_30, k141_253_8, k141_45_98, k141_58_163, k141_105_46, k141_185_80, k141_265_101, k141_172_48, k141_33_48, k141_185_79, k141_39_57, k141_160_4, k141_172_129, k141_172_127, k141_25_24, k141_33_42, k141_2_53, k141_2_51, k141_165_56, k141_91_3, k141_44_22, k141_44_23, k141_89_124, k141_105_67, k141_253_50, k141_224_31, k141_265_100, k141_230_1, k141_88_44, k141_105_53, k141_27_12, k141_89_18, k141_121_25, k141_206_51, k141_77_24, k141_206_50, k141_232_37, k141_25_23, k141_79_76, k141_25_5, k141_25_4, k141_25_21